SRR9220687.asm1 (Gibbons-Lab/2021_microbiome_course_data): Purine metabolism (De novo)
Organism: an organism or community that the file does not name
3 reactions and 4 genes.
The model file names no subsystems; reactions are grouped by the subsystem or pathway that their identifiers have in BiGG, VMH, KEGG or MetaCyc, so a group may be only a fragment of its pathway.

- ATP + Glycine + 5-Phospho-beta-D-ribosylamine <-> ADP + N1-(5-Phospho-D-ribosyl)glycinamide + H+ + Phosphate in the cytosol. Phosphoribosylamine---glycine ligase (EC 6.3.4.13), encoded by k141_12_61. KEGG R04144; MetaNetX MNXR103139.
- ATP + 2-(Formamido)-N1-(5-phospho-D-ribosyl)acetamidine -> ADP + 5-amino-1-(5-phospho-D-ribosyl)imidazole + Phosphate + H+ in the cytosol. Phosphoribosylformylglycinamidine cyclo-ligase (EC 6.3.3.1), encoded by k141_12_62. Rhea 23032, 23033; MetaNetX MNXR138720.
- 5-amino-1-(5-phospho-D-ribosyl)imidazole + ATP + CO2 + H2O -> 5-amino-1-(5-phospho-D-ribosyl)imidazole-4-carboxylate + ADP + 2 H+ + Phosphate in the cytosol. Phosphoribosylaminoimidazole carboxylase  ATP dependent, encoded by k141_12_51 and k141_12_52. MetaNetX MNXR95643.